A KEGG organism pathway
Organism: Actimicrobium sp. CCC2.4 (Prokaryotes > Bacteria > Betaproteobacteria > Actimicrobium) (part 3 of 7)
The steps and any description are KEGG's general ones. This genome's genes are matched to them by orthology.

[Reaction sequence 25]
2) Xanthosine 5'-phosphate <=> GMP. ATP + Xanthosine 5'-phosphate + Ammonia <=> AMP + Diphosphate + GMP (R01230, EC 6.3.5.2). Catalysed by GMP synthase (glutamine-hydrolysing): guaA (RHM62_09385). Alternatively: ATP + Xanthosine 5'-phosphate + L-Glutamine + H2O <=> AMP + Diphosphate + GMP + L-Glutamate (R01231, EC 6.3.5.2). Catalysed by GMP synthase (glutamine-hydrolysing): guaA.
3) GMP <=> GDP. ATP + GMP <=> ADP + GDP (R00332, EC 2.7.4.8). Catalysed by guanylate kinase: gmk (RHM62_14645).
4) GDP <=> GTP. ATP + GDP <=> ADP + GTP (R00330, EC 2.7.4.6). Catalysed by nucleoside-diphosphate kinase: ndk.

[Reaction sequence 26]
1) UMP <=> UDP. ATP + UMP <=> ADP + UDP (R00158, EC 2.7.4.22). Catalysed by uridylate kinase: pyrH (RHM62_09245).
2) UDP <=> UTP. ATP + UDP <=> ADP + UTP (R00156, EC 2.7.4.6). Catalysed by nucleoside-diphosphate kinase: ndk.
3) UTP <=> CTP. ATP + UTP + Ammonia <=> ADP + Orthophosphate + CTP (R00571, EC 6.3.4.2). Catalysed by CTP synthase: RHM62_10700. Alternatively: ATP + UTP + L-Glutamine + H2O <=> ADP + Orthophosphate + CTP + L-Glutamate (R00573, EC 6.3.4.2). Catalysed by CTP synthase: RHM62_10700.
4) CTP <=> CDP. ATP + CDP <=> ADP + CTP (R00570, EC 2.7.4.6). Catalysed by nucleoside-diphosphate kinase: ndk.

[Reaction sequence 27]
1) L-Aspartate <=> 4-Phospho-L-aspartate. Reaction R00480 (RHM62_15175), as in step 1 of reaction sequence 9.
2) 4-Phospho-L-aspartate <=> L-Aspartate 4-semialdehyde. Reaction R02291 (asd), as in step 2 of reaction sequence 9.
3) L-Aspartate 4-semialdehyde <=> L-2,4-Diaminobutanoate. L-Glutamate + L-Aspartate 4-semialdehyde <=> 2-Oxoglutarate + L-2,4-Diaminobutanoate (R06977, EC 2.6.1.76). Catalysed by diaminobutyrate-2-oxoglutarate transaminase: ectB (RHM62_03810).
4) L-2,4-Diaminobutanoate <=> N(gamma)-Acetyldiaminobutyrate. L-2,4-Diaminobutanoate + Acetyl-CoA <=> N(gamma)-Acetyldiaminobutyrate + CoA (R06978, EC 2.3.1.178). Catalysed by L-2,4-diaminobutyric acid acetyltransferase: ectA (RHM62_03805).
5) N(gamma)-Acetyldiaminobutyrate <=> Ectoine. N(gamma)-Acetyldiaminobutyrate <=> H2O + Ectoine (R06979, EC 4.2.1.108). Catalysed by L-ectoine synthase: RHM62_03815.

[Reaction sequence 28]
1) L-Aspartate <=> Iminoaspartate. L-Aspartate + Oxygen <=> Iminoaspartate + Hydrogen peroxide (R00481, EC 1.4.3.16). Catalysed by L-aspartate oxidase: nadB (RHM62_09995).
2) Iminoaspartate <=> Quinolinate. Quinolinate + 2 H2O + Orthophosphate <=> Iminoaspartate + Glycerone phosphate (R04292, EC 2.5.1.72). Catalysed by quinolinate synthase: nadA (RHM62_09955).
3) Quinolinate <=> Nicotinate D-ribonucleotide. Nicotinate D-ribonucleotide + Diphosphate + CO2 <=> Quinolinate + 5-Phospho-alpha-D-ribose 1-diphosphate (R03348, EC 2.4.2.19). Catalysed by nicotinate-nucleotide pyrophosphorylase (carboxylating): nadC (RHM62_09960).
4) Nicotinate D-ribonucleotide <=> Deamino-NAD+. ATP + Nicotinate D-ribonucleotide <=> Diphosphate + Deamino-NAD+ (R03005, EC 2.7.7.18). Catalysed by nicotinate-nucleotide adenylyltransferase: RHM62_05700.
5) Deamino-NAD+ <=> NAD+. ATP + Deamino-NAD+ + L-Glutamine + H2O <=> AMP + Diphosphate + NAD+ + L-Glutamate (R00257, EC 6.3.5.1). Catalysed by NAD+ synthase (glutamine-hydrolysing): RHM62_10825.

[Reaction sequence 29]
1) D-Fructose 6-phosphate + D-Glyceraldehyde 3-phosphate <=> D-Erythrose 4-phosphate + D-Xylulose 5-phosphate (R01067, EC 2.2.1.1). Catalysed by transketolase: tkt (RHM62_17155).
2) D-Erythrose 4-phosphate + D-Fructose 6-phosphate <=> Sedoheptulose 7-phosphate + D-Glyceraldehyde 3-phosphate. Sedoheptulose 7-phosphate + D-Glyceraldehyde 3-phosphate <=> D-Erythrose 4-phosphate + D-Fructose 6-phosphate (R08575, EC 2.2.1.2). Catalysed by transaldolase: tal (RHM62_05865).
3) Sedoheptulose 7-phosphate + D-Glyceraldehyde 3-phosphate <=> D-Ribose 5-phosphate + D-Xylulose 5-phosphate (R01641, EC 2.2.1.1). Catalysed by transketolase: tkt.
4) D-Xylulose 5-phosphate <=> D-Ribulose 5-phosphate. D-Ribulose 5-phosphate <=> D-Xylulose 5-phosphate (R01529, EC 5.1.3.1). Catalysed by ribulose-phosphate 3-epimerase: rpe (RHM62_00045).
5) D-Ribulose 5-phosphate <=> D-Ribose 5-phosphate. D-Ribose 5-phosphate <=> D-Ribulose 5-phosphate (R01056, EC 5.3.1.6). Catalysed by ribose 5-phosphate isomerase A: rpiA (RHM62_07170).

[Reaction sequence 30]
1) Pantothenate <=> D-4'-Phosphopantothenate. ATP + Pantothenate <=> ADP + D-4'-Phosphopantothenate (R03018, EC 2.7.1.33). Catalysed by type III pantothenate kinase: RHM62_02120.
2) D-4'-Phosphopantothenate <=> (R)-4'-Phosphopantothenoyl-L-cysteine. CTP + D-4'-Phosphopantothenate + L-Cysteine <=> CMP + Diphosphate + (R)-4'-Phosphopantothenoyl-L-cysteine (R04231, EC 6.3.2.5). Catalysed by phosphopantothenoylcysteine decarboxylase / phosphopantothenate---cysteine ligase: coaBC (RHM62_17190).
3) (R)-4'-Phosphopantothenoyl-L-cysteine <=> Pantetheine 4'-phosphate. (R)-4'-Phosphopantothenoyl-L-cysteine <=> Pantetheine 4'-phosphate + CO2 (R03269, EC 4.1.1.36). Catalysed by phosphopantothenoylcysteine decarboxylase / phosphopantothenate---cysteine ligase: coaBC.
4) Pantetheine 4'-phosphate <=> Dephospho-CoA. ATP + Pantetheine 4'-phosphate <=> Diphosphate + Dephospho-CoA (R03035, EC 2.7.7.3). Catalysed by pantetheine-phosphate adenylyltransferase: coaD (RHM62_03470).
5) Dephospho-CoA <=> CoA. ATP + Dephospho-CoA <=> ADP + CoA (R00130, EC 2.7.1.24). Catalysed by dephospho-CoA kinase: coaE (RHM62_04425).

[Reaction sequence 31]
1) Pimeloyl-[acyl-carrier protein] <=> 8-Amino-7-oxononanoate. Pimeloyl-[acyl-carrier protein] + L-Alanine <=> 8-Amino-7-oxononanoate + Acyl-carrier protein + CO2 (R10124, EC 2.3.1.47). Catalysed by 8-amino-7-oxononanoate synthase: bioF (RHM62_10450).
2) New starting compound: Pimeloyl-CoA <=> 8-Amino-7-oxononanoate. Pimeloyl-CoA + L-Alanine <=> 8-Amino-7-oxononanoate + CoA + CO2 (R03210, EC 2.3.1.47). Catalysed by 8-amino-7-oxononanoate synthase: bioF.
3) 8-Amino-7-oxononanoate <=> 7,8-Diaminononanoate. S-Adenosyl-L-methionine + 8-Amino-7-oxononanoate <=> S-Adenosyl-4-methylthio-2-oxobutanoate + 7,8-Diaminononanoate (R03231, EC 2.6.1.62). Catalysed by adenosylmethionine---8-amino-7-oxononanoate aminotransferase: bioA (RHM62_10455).
4) 7,8-Diaminononanoate <=> Dethiobiotin. ATP + 7,8-Diaminononanoate + CO2 <=> ADP + Orthophosphate + Dethiobiotin (R03182, EC 6.3.3.3). Catalysed by dethiobiotin synthetase: bioD (RHM62_10445).
5) Dethiobiotin <=> Biotin. Dethiobiotin + Sulfur donor + 2 S-Adenosyl-L-methionine + 2 e- + 2 H+ <=> Biotin + 2 L-Methionine + 2 5'-Deoxyadenosine (R01078, EC 2.8.1.6). Catalysed by biotin synthase: bioB (RHM62_01070).

[Reaction sequence 32]
1) L-Arginine <=> N2-Succinyl-L-arginine. Succinyl-CoA + L-Arginine <=> CoA + N2-Succinyl-L-arginine (R00832, EC 2.3.1.109). Catalysed by arginine N-succinyltransferase: RHM62_06170, astA (RHM62_06175).
2) N2-Succinyl-L-arginine <=> N2-Succinyl-L-ornithine. N2-Succinyl-L-arginine + 2 H2O <=> N2-Succinyl-L-ornithine + CO2 + 2 Ammonia (R04189, EC 3.5.3.23). Catalysed by succinylarginine dihydrolase: astB (RHM62_06185).
3) N2-Succinyl-L-ornithine <=> N-Succinyl-L-glutamate 5-semialdehyde. N2-Succinyl-L-ornithine + 2-Oxoglutarate <=> N-Succinyl-L-glutamate 5-semialdehyde + L-Glutamate (R04217, EC 2.6.1.81). Catalysed by succinylornithine aminotransferase: astC (RHM62_06165).
4) N-Succinyl-L-glutamate 5-semialdehyde <=> N-Succinyl-L-glutamate. N-Succinyl-L-glutamate 5-semialdehyde + NAD+ + H2O <=> N-Succinyl-L-glutamate + NADH + H+ (R05049, EC 1.2.1.71). Catalysed by succinylglutamic semialdehyde dehydrogenase: astD (RHM62_06180).
5) N-Succinyl-L-glutamate <=> L-Glutamate. N-Succinyl-L-glutamate + H2O <=> L-Glutamate + Succinate (R00411, EC 3.5.1.96). Catalysed by succinylglutamate desuccinylase: RHM62_06215.

[Reaction sequence 33]
1) GTP <=> (8S)-3',8-Cyclo-7,8-dihydroguanosine 5'-triphosphate. GTP + S-Adenosyl-L-methionine + Reduced acceptor <=> (8S)-3',8-Cyclo-7,8-dihydroguanosine 5'-triphosphate + 5'-Deoxyadenosine + L-Methionine + Acceptor (R09394, EC 4.1.99.22). Catalysed by GTP 3',8-cyclase: moaA (RHM62_08535).
2) (8S)-3',8-Cyclo-7,8-dihydroguanosine 5'-triphosphate <=> Precursor Z. (8S)-3',8-Cyclo-7,8-dihydroguanosine 5'-triphosphate + H2O <=> Precursor Z + Diphosphate (R11372, EC 4.6.1.17). Catalysed by cyclic pyranopterin monophosphate synthase: moaC (RHM62_18245).
3) Precursor Z <=> Molybdopterin. Precursor Z + 2 Thiocarboxy-[sulfur-carrier protein] <=> Molybdopterin + 2 Sulfur-carrier protein (R09395, EC 2.8.1.12). Catalysed by molybdopterin synthase catalytic subunit: moaE (RHM62_08015).
4) Molybdopterin <=> Adenylated molybdopterin. ATP + Molybdopterin <=> Diphosphate + Adenylated molybdopterin (R09726, EC 2.7.7.75). Catalysed by molybdopterin adenylyltransferase: mog (RHM62_13030).
5) Adenylated molybdopterin <=> Molybdoenzyme molybdenum cofactor. Adenylated molybdopterin + Molybdate <=> Molybdoenzyme molybdenum cofactor + AMP + H2O (R09735, EC 2.10.1.1). Catalysed by molybdopterin molybdotransferase: RHM62_08005, RHM62_08525.

[Reaction sequence 34]
1) IMP <=> N6-(1,2-Dicarboxyethyl)-AMP. GTP + IMP + L-Aspartate <=> GDP + Orthophosphate + N6-(1,2-Dicarboxyethyl)-AMP (R01135, EC 6.3.4.4). Catalysed by adenylosuccinate synthase: RHM62_15255.
2) N6-(1,2-Dicarboxyethyl)-AMP <=> AMP. N6-(1,2-Dicarboxyethyl)-AMP <=> Fumarate + AMP (R01083, EC 4.3.2.2). Catalysed by adenylosuccinate lyase: purB.
3) AMP <=> ADP. ATP + AMP <=> 2 ADP (R00127, EC 2.7.4.3). Catalysed by adenylate kinase: adk (RHM62_17385).
4) ADP <=> ATP. ATP + NDP <=> ADP + Nucleoside triphosphate (R00331, EC 2.7.4.6). Catalysed by nucleoside-diphosphate kinase: ndk.

[Reaction sequence 35]
1) D-Ribulose 5-phosphate <=> D-Arabinose 5-phosphate. D-Arabinose 5-phosphate <=> D-Ribulose 5-phosphate (R01530, EC 5.3.1.13). Catalysed by arabinose-5-phosphate isomerase: RHM62_00405.
2) D-Arabinose 5-phosphate <=> 3-Deoxy-D-manno-octulosonate 8-phosphate. 3-Deoxy-D-manno-octulosonate 8-phosphate + Orthophosphate <=> Phosphoenolpyruvate + D-Arabinose 5-phosphate + H2O (R03254, EC 2.5.1.55). Catalysed by 2-dehydro-3-deoxyphosphooctonate aldolase (KDO 8-P synthase): kdsA (RHM62_10705).
3) 3-Deoxy-D-manno-octulosonate 8-phosphate <=> 3-Deoxy-D-manno-octulosonate. 3-Deoxy-D-manno-octulosonate 8-phosphate + H2O <=> 3-Deoxy-D-manno-octulosonate + Orthophosphate (R03350, EC 3.1.3.45). Catalysed by 3-deoxy-D-manno-octulosonate 8-phosphate phosphatase (KDO 8-P phosphatase): RHM62_00410.
4) 3-Deoxy-D-manno-octulosonate <=> CMP-3-deoxy-D-manno-octulosonate. CTP + 3-Deoxy-D-manno-octulosonate <=> Diphosphate + CMP-3-deoxy-D-manno-octulosonate (R03351, EC 2.7.7.38). Catalysed by 3-deoxy-manno-octulosonate cytidylyltransferase (CMP-KDO synthetase): kdsB (RHM62_17390).

[Reaction sequence 36]
1) beta-D-Glucose 6-phosphate <=> D-Glucono-1,5-lactone 6-phosphate. beta-D-Glucose 6-phosphate + NADP+ <=> D-Glucono-1,5-lactone 6-phosphate + NADPH + H+ (R02736, EC 1.1.1.363, 1.1.1.49). Catalysed by glucose-6-phosphate 1-dehydrogenase: zwf (RHM62_01245), zwf (RHM62_07110).
2) D-Glucono-1,5-lactone 6-phosphate <=> 6-Phospho-D-gluconate. D-Glucono-1,5-lactone 6-phosphate + H2O <=> 6-Phospho-D-gluconate (R02035, EC 3.1.1.31). Catalysed by 6-phosphogluconolactonase: pgl (RHM62_01240).
3) 6-Phospho-D-gluconate <=> 2-Dehydro-3-deoxy-6-phospho-D-gluconate. 6-Phospho-D-gluconate <=> 2-Dehydro-3-deoxy-6-phospho-D-gluconate + H2O (R02036, EC 4.2.1.12). Catalysed by phosphogluconate dehydratase: edd (RHM62_07120).
4) 2-Dehydro-3-deoxy-6-phospho-D-gluconate <=> D-Glyceraldehyde 3-phosphate + Pyruvate (R05605, EC 4.1.2.14). Catalysed by 2-dehydro-3-deoxyphosphogluconate aldolase / (4S)-4-hydroxy-2-oxoglutarate aldolase: eda (RHM62_07125).

[Reaction sequence 37]
1) 3-Methyl-2-oxobutanoic acid + Acetyl-CoA <=> alpha-Isopropylmalate. alpha-Isopropylmalate + CoA <=> Acetyl-CoA + 3-Methyl-2-oxobutanoic acid + H2O (R01213, EC 2.3.3.13). Catalysed by 2-isopropylmalate synthase: leuA (RHM62_08025), RHM62_08245.
2) alpha-Isopropylmalate => (2R,3S)-3-Isopropylmalate. alpha-Isopropylmalate <=> 2-Isopropylmaleate + H2O (R03968, EC 4.2.1.33). Catalysed by 3-isopropylmalate/(R)-2-methylmalate dehydratase large subunit: leuC (RHM62_08085); 3-isopropylmalate/(R)-2-methylmalate dehydratase small subunit: leuD (RHM62_08095). Then: (2R,3S)-3-Isopropylmalate <=> 2-Isopropylmaleate + H2O (R04001, EC 4.2.1.33). Catalysed by 3-isopropylmalate/(R)-2-methylmalate dehydratase large subunit: leuC; 3-isopropylmalate/(R)-2-methylmalate dehydratase small subunit: leuD.
3) (2R,3S)-3-Isopropylmalate <=> 4-Methyl-2-oxopentanoate. (2R,3S)-3-Isopropylmalate + NAD+ <=> (2S)-2-Isopropyl-3-oxosuccinate + NADH + H+ (R04426, EC 1.1.1.85). Catalysed by 3-isopropylmalate dehydrogenase: leuB (RHM62_08100). Then: 4-Methyl-2-oxopentanoate + CO2 <=> (2S)-2-Isopropyl-3-oxosuccinate (R01652). Non-enzymatic.

[Reaction sequence 38 (genes listed for only part of it)]
1) Acetyl-CoA <=> Malonyl-CoA. ATP + Acetyl-CoA + HCO3- <=> ADP + Orthophosphate + Malonyl-CoA (R00742, EC 6.4.1.2). Catalysed by acetyl-CoA carboxylase, biotin carboxylase subunit: accC (RHM62_04610); acetyl-CoA carboxylase carboxyl transferase subunit alpha: RHM62_15185; acetyl-CoA carboxylase carboxyl transferase subunit beta: accD (RHM62_08135); acetyl-CoA carboxylase biotin carboxyl carrier protein: accB (RHM62_04615).
2) Malonyl-CoA <=> Malonyl-[acyl-carrier protein]. Malonyl-CoA + Acyl-carrier protein <=> CoA + Malonyl-[acyl-carrier protein] (R01626, EC 2.3.1.39). Catalysed by [acyl-carrier-protein] S-malonyltransferase: fabD (RHM62_08600), RHM62_08920.
3) From the substrate of step 1: Acetyl-CoA <=> Acetyl-[acyl-carrier protein]. Reaction R01624. No gene is listed for this step.
4) Acetyl-[acyl-carrier protein] + Malonyl-[acyl-carrier protein] <=> Acetoacetyl-[acp]. Reaction R04355 (fabF), as in step 1 of reaction sequence 1.
Alternative to steps 3-4: Acetyl-CoA + Malonyl-[acyl-carrier protein] <=> Acetoacetyl-[acp]. Acetyl-CoA + Malonyl-[acyl-carrier protein] <=> Acetoacetyl-[acp] + CoA + CO2 (R10707, EC 2.3.1.180). Catalysed by 3-oxoacyl-[acyl-carrier-protein] synthase III: RHM62_08595.

[Reaction sequence 39]
1) D-Glucose 1-phosphate <=> dTDP-glucose. dTTP + D-Glucose 1-phosphate <=> Diphosphate + dTDP-glucose (R02328, EC 2.7.7.24). Catalysed by glucose-1-phosphate thymidylyltransferase: rfbA (RHM62_18605).
2) dTDP-glucose <=> dTDP-4-oxo-6-deoxy-D-glucose. dTDP-glucose <=> dTDP-4-oxo-6-deoxy-D-glucose + H2O (R06513, EC 4.2.1.46). Catalysed by dTDP-glucose 4,6-dehydratase: rfbB (RHM62_18615).
3) dTDP-4-oxo-6-deoxy-D-glucose <=> dTDP-4-dehydro-beta-L-rhamnose (R06514, EC 5.1.3.13). Catalysed by dTDP-4-dehydrorhamnose 3,5-epimerase: rfbC (RHM62_18600).
4) dTDP-4-dehydro-beta-L-rhamnose <=> dTDP-L-rhamnose. dTDP-L-rhamnose + NADP+ <=> dTDP-4-dehydro-beta-L-rhamnose + NADPH + H+ (R02777, EC 1.1.1.133). Catalysed by dTDP-4-dehydrorhamnose reductase: rfbD (RHM62_18610).

[Reaction sequence 40]
1) Octanoyl-[acp] <=> [Lipoyl-carrier protein E2]-N6-octanoyl-L-lysine. Octanoyl-[acp] + Lipoyl-carrier protein E2 <=> [Lipoyl-carrier protein E2]-N6-octanoyl-L-lysine + Acyl-carrier protein (R12427, EC 2.3.1.181). Catalysed by lipoyl(octanoyl) transferase: lipB (RHM62_02795).
2) [Lipoyl-carrier protein E2]-N6-octanoyl-L-lysine <=> Enzyme N6-(dihydrolipoyl)lysine. [Lipoyl-carrier protein E2]-N6-octanoyl-L-lysine + [Fe-S] cluster scaffold protein carrying a [4Fe-4S]2+ cluster + 2 S-Adenosyl-L-methionine + 2 Reduced [2Fe-2S] ferredoxin + 8 H+ <=> Enzyme N6-(dihydrolipoyl)lysine + [Fe-S] cluster scaffold protein + 2 Hydrogen sulfide + 4 Fe2+ + 2 L-Methionine + 2 5'-Deoxyadenosine + 2 Oxidized [2Fe-2S] ferredoxin (R12423, EC 2.8.1.8). Catalysed by lipoyl synthase: lipA (RHM62_02790), lipA (RHM62_07770).
3) From the substrate of step 1: Octanoyl-[acp] <=> [Glycine cleavage system H]-N6-octanoyl-L-lysine. Octanoyl-[acp] + Glycine cleavage system H <=> [Glycine cleavage system H]-N6-octanoyl-L-lysine + Acyl-carrier protein (R12428, EC 2.3.1.181). Catalysed by lipoyl(octanoyl) transferase: lipB.
4) [Glycine cleavage system H]-N6-octanoyl-L-lysine <=> Dihydrolipoylprotein. [Glycine cleavage system H]-N6-octanoyl-L-lysine + [Fe-S] cluster scaffold protein carrying a [4Fe-4S]2+ cluster + 2 S-Adenosyl-L-methionine + 2 Reduced [2Fe-2S] ferredoxin + 8 H+ <=> Dihydrolipoylprotein + [Fe-S] cluster scaffold protein + 2 Hydrogen sulfide + 4 Fe2+ + 2 L-Methionine + 2 5'-Deoxyadenosine + 2 Oxidized [2Fe-2S] ferredoxin (R12424, EC 2.8.1.8). Catalysed by lipoyl synthase: lipA.

[Reaction sequence 41]
1) GMP <=> Guanosine. GMP + H2O <=> Guanosine + Orthophosphate (R01227, EC 3.1.3.5). Catalysed by 5'-nucleotidase: RHM62_17870; 5'/3'-nucleotidase: surE.
2) Guanosine <=> Guanine. Guanosine + Orthophosphate <=> Guanine + alpha-D-Ribose 1-phosphate (R02147, EC 2.4.2.1). Catalysed by purine-nucleoside/S-methyl-5'-thioadenosine phosphorylase / adenosine deaminase: pgeF; purine/pyrimidine-nucleoside phosphorylase: RHM62_17050.
3) Guanine <=> Xanthine. Guanine + H2O <=> Xanthine + Ammonia (R01676, EC 3.5.4.3). Catalysed by guanine deaminase: guaD (RHM62_05165).
4) Xanthine <=> Urate. Reaction R02103 (xdhA, xdhB), as in step 7 of reaction sequence 24.

[Reaction sequence 42]
1) 1,6-Anhydro-N-acetyl-beta-muramate <=> N-Acetylmuramic acid 6-phosphate. ATP + 1,6-Anhydro-N-acetyl-beta-muramate + H2O <=> ADP + N-Acetylmuramic acid 6-phosphate (R12755, EC 2.7.1.170). Catalysed by anhydro-N-acetylmuramic acid kinase: RHM62_04015.
2) N-Acetylmuramic acid 6-phosphate <=> N-Acetylmuramate. N-Acetylmuramic acid 6-phosphate + H2O <=> N-Acetylmuramate + Orthophosphate (R11785, EC 3.1.3.105). Catalysed by N-acetyl-D-muramate 6-phosphate phosphatase: RHM62_17630.
3) N-Acetylmuramate <=> N-Acetylmuramic acid alpha-1-phosphate. N-Acetylmuramate + ATP <=> N-Acetylmuramic acid alpha-1-phosphate + ADP (R11024, EC 2.7.1.221). Catalysed by N-acetylmuramate 1-kinase: RHM62_05360.
4) N-Acetylmuramic acid alpha-1-phosphate <=> UDP-N-acetylmuramate. N-Acetylmuramic acid alpha-1-phosphate + UTP <=> UDP-N-acetylmuramate + Diphosphate (R11025, EC 2.7.7.99). Catalysed by N-acetyl-alpha-D-muramate 1-phosphate uridylyltransferase: RHM62_05355.

[Reaction sequence 43]
1) 3-Phospho-D-glycerate <=> 3-Phosphonooxypyruvate. 3-Phospho-D-glycerate + NAD+ <=> 3-Phosphonooxypyruvate + NADH + H+ (R01513, EC 1.1.1.95). Catalysed by D-3-phosphoglycerate dehydrogenase / 2-oxoglutarate reductase: RHM62_01725, serA (RHM62_12955).
2) 3-Phosphonooxypyruvate <=> O-Phospho-L-serine. O-Phospho-L-serine + 2-Oxoglutarate <=> 3-Phosphonooxypyruvate + L-Glutamate (R04173, EC 2.6.1.52). Catalysed by phosphoserine aminotransferase: serC (RHM62_17605).
3) O-Phospho-L-serine <=> L-Serine. O-Phospho-L-serine + H2O <=> L-Serine + Orthophosphate (R00582, EC 3.1.3.3). Catalysed by phosphoserine phosphatase: serB (RHM62_11050).

[Reaction sequence 44]
1) Chorismate <=> Prephenate (R01715, EC 5.4.99.5). Catalysed by chorismate mutase: RHM62_11740; chorismate mutase / prephenate dehydratase: pheA (RHM62_17600).
2) Prephenate <=> Phenylpyruvate. Prephenate <=> Phenylpyruvate + H2O + CO2 (R01373, EC 4.2.1.51). Catalysed by chorismate mutase / prephenate dehydratase: pheA.
3) Phenylpyruvate <=> L-Phenylalanine. L-Phenylalanine + 2-Oxoglutarate <=> Phenylpyruvate + L-Glutamate (R00694, EC 2.6.1.57, 2.6.1.9). Catalysed by histidinol-phosphate aminotransferase: hisC; aromatic-amino-acid transaminase: RHM62_10555.

[Reaction sequence 45]
1) Chorismate <=> Prephenate. Reaction R01715 (RHM62_11740, pheA), as in step 1 of reaction sequence 44.
2) Prephenate <=> 3-(4-Hydroxyphenyl)pyruvate. Prephenate + NAD+ <=> 3-(4-Hydroxyphenyl)pyruvate + CO2 + NADH + H+ (R01728, EC 1.3.1.12). Catalysed by prephenate dehydrogenase: RHM62_17590.
3) 3-(4-Hydroxyphenyl)pyruvate <=> L-Tyrosine. L-Tyrosine + 2-Oxoglutarate <=> 3-(4-Hydroxyphenyl)pyruvate + L-Glutamate (R00734, EC 2.6.1.57, 2.6.1.9). Catalysed by histidinol-phosphate aminotransferase: hisC; aromatic-amino-acid transaminase: RHM62_10555.

[Reaction sequence 46]
1) L-Glutamate <=> L-Glutamyl 5-phosphate. ATP + L-Glutamate <=> ADP + L-Glutamyl 5-phosphate (R00239, EC 2.7.2.11). Catalysed by glutamate 5-kinase: proB (RHM62_04470).
2) L-Glutamyl 5-phosphate <=> L-Glutamate 5-semialdehyde. L-Glutamate 5-semialdehyde + Orthophosphate + NADP+ <=> L-Glutamyl 5-phosphate + NADPH + H+ (R03313, EC 1.2.1.41). Catalysed by glutamate-5-semialdehyde dehydrogenase: RHM62_03745.
3) L-Glutamate 5-semialdehyde <=> (S)-1-Pyrroline-5-carboxylate. L-Glutamate 5-semialdehyde <=> (S)-1-Pyrroline-5-carboxylate + H2O (R03314). Non-enzymatic.
4) (S)-1-Pyrroline-5-carboxylate <=> L-Proline. L-Proline + NADP+ <=> (S)-1-Pyrroline-5-carboxylate + NADPH + H+ (R01251, EC 1.5.1.2). Catalysed by pyrroline-5-carboxylate reductase: proC (RHM62_05260).

[Reaction sequence 47]
1) alpha-D-Glucose <=> alpha-D-Glucose 6-phosphate. ATP + alpha-D-Glucose <=> ADP + alpha-D-Glucose 6-phosphate (R01786, EC 2.7.1.2). Catalysed by glucokinase: RHM62_01235.
2) alpha-D-Glucose 6-phosphate <=> D-Glucose 1-phosphate. D-Glucose 1-phosphate <=> alpha-D-Glucose 6-phosphate (R00959, EC 5.4.2.2). Catalysed by phosphomannomutase / phosphoglucomutase: RHM62_05005.
3) D-Glucose 1-phosphate <=> UDP-glucose. UTP + D-Glucose 1-phosphate <=> Diphosphate + UDP-glucose (R00289, EC 2.7.7.9). Catalysed by UTP--glucose-1-phosphate uridylyltransferase: galU (RHM62_12645); UTP---glucose-1-phosphate uridylyltransferase: RHM62_02280.

[Reaction sequence 48]
1) Nitrate <=> Nitrite. Nitrite + Acceptor + H2O <=> Nitrate + Reduced acceptor (R00798, EC 1.7.99.-). Catalysed by assimilatory nitrate reductase catalytic subunit: RHM62_18690.
2) Nitrite <=> Ammonia. Ammonia + 3 NAD+ + 2 H2O <=> Nitrite + 3 NADH + 3 H+ (R00787, EC 1.7.1.4). Catalysed by nitrite reductase [NAD(P)H] small subunit: nirD (RHM62_18695); nitrite reductase [NAD(P)H] large subunit: nirB (RHM62_18700). Alternatively: Ammonia + 3 NADP+ + 2 H2O <=> Nitrite + 3 NADPH + 3 H+ (R00789, EC 1.7.1.4). Catalysed by nitrite reductase [NAD(P)H] small subunit: nirD; nitrite reductase [NAD(P)H] large subunit: nirB.

[Reaction sequence 49]
1) Phosphatidate <=> CDP-diacylglycerol. CTP + Phosphatidate <=> Diphosphate + CDP-diacylglycerol (R01799, EC 2.7.7.41). Catalysed by phosphatidate cytidylyltransferase: RHM62_09260.
2) CDP-diacylglycerol <=> Phosphatidylserine. CDP-diacylglycerol + L-Serine <=> CMP + Phosphatidylserine (R01800, EC 2.7.8.8). Catalysed by CDP-diacylglycerol---serine O-phosphatidyltransferase: pssA (RHM62_08235), RHM62_13390.
3) Phosphatidylserine <=> Phosphatidylethanolamine. Phosphatidylserine <=> Phosphatidylethanolamine + CO2 (R02055, EC 4.1.1.65). Catalysed by phosphatidylserine decarboxylase: asd (RHM62_16740).

[Reaction sequence 50]
1) Carbamoyl phosphate + L-Ornithine <=> L-Citrulline. Carbamoyl phosphate + L-Ornithine <=> Orthophosphate + L-Citrulline (R01398, EC 2.1.3.3). Catalysed by ornithine carbamoyltransferase: argF (RHM62_17040).
2) L-Citrulline + L-Aspartate <=> N-(L-Arginino)succinate. ATP + L-Citrulline + L-Aspartate <=> AMP + Diphosphate + N-(L-Arginino)succinate (R01954, EC 6.3.4.5). Catalysed by argininosuccinate synthase: RHM62_17045.
3) N-(L-Arginino)succinate <=> L-Arginine + Fumarate. N-(L-Arginino)succinate <=> Fumarate + L-Arginine (R01086, EC 4.3.2.1). Catalysed by argininosuccinate lyase: RHM62_11235, argH (RHM62_12915).

[Reaction sequence 51]
1) UDP-N-acetyl-alpha-D-glucosamine <=> UDP-2-acetamido-4-dehydro-2,6-dideoxyglucose. UDP-N-acetyl-alpha-D-glucosamine <=> UDP-2-acetamido-4-dehydro-2,6-dideoxyglucose + H2O (R10266, EC 4.2.1.135). Catalysed by UDP-N-acetylglucosamine 4,6-dehydratase: RHM62_18485.
2) UDP-2-acetamido-4-dehydro-2,6-dideoxyglucose <=> UDP-2-acetamido-2,6-dideoxy-alpha-D-glucose. UDP-2-acetamido-4-dehydro-2,6-dideoxyglucose + NADPH + H+ <=> UDP-2-acetamido-2,6-dideoxy-alpha-D-glucose + NADP+ (R12556, EC 1.1.1.426). Catalysed by UDP-N-acetyl-alpha-D-quinovosamine dehydrogenase: RHM62_18495. Alternatively: UDP-2-acetamido-4-dehydro-2,6-dideoxyglucose + NADH + H+ <=> UDP-2-acetamido-2,6-dideoxy-alpha-D-glucose + NAD+ (R12760, EC 1.1.1.426). Catalysed by UDP-N-acetyl-alpha-D-quinovosamine dehydrogenase: RHM62_18495.

[Reaction sequence 52]
1) D-Fructose 6-phosphate <=> D-Mannose 6-phosphate. D-Mannose 6-phosphate <=> D-Fructose 6-phosphate (R00772, EC 5.3.1.8). Catalysed by mannose-1-phosphate guanylyltransferase / mannose-6-phosphate isomerase: RHM62_02360.
2) D-Mannose 6-phosphate <=> D-Mannose 1-phosphate (R01818, EC 5.4.2.8). Catalysed by phosphomannomutase / phosphoglucomutase: RHM62_05005.
3) D-Mannose 1-phosphate <=> GDP-mannose. GTP + D-Mannose 1-phosphate <=> Diphosphate + GDP-mannose (R00885, EC 2.7.7.13). Catalysed by mannose-1-phosphate guanylyltransferase / mannose-6-phosphate isomerase: RHM62_02360.

[Reaction sequence 53]
1) L-Glutamate <=> gamma-L-Glutamyl-L-cysteine. ATP + L-Glutamate + L-Cysteine <=> ADP + Orthophosphate + gamma-L-Glutamyl-L-cysteine (R00894, EC 6.3.2.2). Catalysed by glutamate---cysteine ligase: gshA (RHM62_02550), gshA (RHM62_13675); glutamate---cysteine ligase / carboxylate-amine ligase: RHM62_18675.
2) gamma-L-Glutamyl-L-cysteine <=> Glutathione. ATP + gamma-L-Glutamyl-L-cysteine + Glycine <=> ADP + Orthophosphate + Glutathione (R00497, EC 6.3.2.3). Catalysed by glutathione synthase: gshB (RHM62_02555).

[Reaction sequence 54]
1) L-Proline <=> (S)-1-Pyrroline-5-carboxylate. L-Proline + Quinone <=> (S)-1-Pyrroline-5-carboxylate + Hydroquinone (R01253, EC 1.5.5.2). Catalysed by RHH-type transcriptional regulator, proline utilization regulon repressor / proline dehydrogenase / delta 1-pyrroline-5-carboxylate dehydrogenase: putA (RHM62_01700).
2) (S)-1-Pyrroline-5-carboxylate <=> L-Glutamate 5-semialdehyde. L-Glutamate 5-semialdehyde <=> (S)-1-Pyrroline-5-carboxylate + H2O (R03314). Non-enzymatic.
3) L-Glutamate 5-semialdehyde <=> L-Glutamate. L-Glutamate 5-semialdehyde + NADP+ + H2O <=> L-Glutamate + NADPH + H+ (R13148, EC 1.2.1.88). Catalysed by RHH-type transcriptional regulator, proline utilization regulon repressor / proline dehydrogenase / delta 1-pyrroline-5-carboxylate dehydrogenase: putA.

[Reaction sequence 55 (genes listed for only part of it)]
1) beta-D-Glucose 6-phosphate <=> D-Glucono-1,5-lactone 6-phosphate. Reaction R02736 (zwf), as in step 1 of reaction sequence 36. Alternatively: beta-D-Glucose 6-phosphate + NAD+ <=> D-Glucono-1,5-lactone 6-phosphate + NADH + H+ (R10907, EC 1.1.1.363). Catalysed by glucose-6-phosphate 1-dehydrogenase: zwf.
2) D-Glucono-1,5-lactone 6-phosphate <=> 6-Phospho-D-gluconate. Reaction R02035 (pgl), as in step 2 of reaction sequence 36.
3) 6-Phospho-D-gluconate <=> D-Ribulose 5-phosphate. Reaction R01528 or R10221. No gene is listed for this step.
4) D-Ribulose 5-phosphate <=> D-Xylulose 5-phosphate. Reaction R01529 (rpe), as in step 4 of reaction sequence 29.
5) From the product of step 3: D-Ribulose 5-phosphate <=> D-Ribose 5-phosphate. Reaction R01056 (rpiA), as in step 5 of reaction sequence 29.
6) D-Ribose 5-phosphate + D-Xylulose 5-phosphate <=> Sedoheptulose 7-phosphate + D-Glyceraldehyde 3-phosphate. Reaction R01641 (tkt), as in step 3 of reaction sequence 29.
7) Sedoheptulose 7-phosphate + D-Glyceraldehyde 3-phosphate <=> D-Erythrose 4-phosphate + D-Fructose 6-phosphate. Reaction R08575 (tal), as in step 2 of reaction sequence 29.
8) D-Erythrose 4-phosphate + D-Xylulose 5-phosphate <=> D-Fructose 6-phosphate + D-Glyceraldehyde 3-phosphate. Reaction R01067 (tkt), as in step 1 of reaction sequence 29.
9) D-Fructose 6-phosphate <=> alpha-D-Glucose 6-phosphate. alpha-D-Glucose 6-phosphate <=> D-Fructose 6-phosphate (R13199, EC 5.3.1.9). Catalysed by glucose-6-phosphate isomerase: pgi (RHM62_07115).
10) alpha-D-Glucose 6-phosphate <=> beta-D-Glucose 6-phosphate (R02739, EC 5.1.3.15, 5.3.1.9). Catalysed by glucose-6-phosphate 1-epimerase: RHM62_16265; glucose-6-phosphate isomerase: pgi.

[Reaction sequence 56 (genes listed for only part of it)]
1) UDP-N-acetyl-alpha-D-glucosamine <=> UDP-3-O-(3-hydroxytetradecanoyl)-N-acetylglucosamine. (3R)-3-Hydroxytetradecanoyl-[acyl-carrier protein] + UDP-N-acetyl-alpha-D-glucosamine <=> Acyl-carrier protein + UDP-3-O-(3-hydroxytetradecanoyl)-N-acetylglucosamine (R04567, EC 2.3.1.129). Catalysed by UDP-N-acetylglucosamine acyltransferase: lpxA (RHM62_09295).
2) UDP-3-O-(3-hydroxytetradecanoyl)-N-acetylglucosamine <=> UDP-3-O-(3-hydroxytetradecanoyl)-D-glucosamine. UDP-3-O-(3-hydroxytetradecanoyl)-N-acetylglucosamine + H2O <=> UDP-3-O-(3-hydroxytetradecanoyl)-D-glucosamine + Acetate (R04587, EC 3.5.1.108). Catalysed by UDP-3-O-[3-hydroxymyristoyl] N-acetylglucosamine deacetylase: lpxC (RHM62_04370).
3) UDP-3-O-(3-hydroxytetradecanoyl)-D-glucosamine <=> UDP-2,3-bis(3-hydroxytetradecanoyl)glucosamine. UDP-3-O-(3-hydroxytetradecanoyl)-D-glucosamine + (3R)-3-Hydroxytetradecanoyl-[acyl-carrier protein] <=> UDP-2,3-bis(3-hydroxytetradecanoyl)glucosamine + Acyl-carrier protein (R04550, EC 2.3.1.191). Catalysed by UDP-3-O-[3-hydroxymyristoyl] glucosamine N-acyltransferase: lpxD (RHM62_09285).
4) UDP-2,3-bis(3-hydroxytetradecanoyl)glucosamine <=> Lipid X. UDP-2,3-bis(3-hydroxytetradecanoyl)glucosamine + H2O <=> UMP + Lipid X (R04549, EC 3.6.1.54). Catalysed by UDP-2,3-diacylglucosamine hydrolase: RHM62_15220.
5) UDP-2,3-bis(3-hydroxytetradecanoyl)glucosamine + Lipid X <=> Lipid A disaccharide. UDP-2,3-bis(3-hydroxytetradecanoyl)glucosamine + Lipid X <=> UDP + Lipid A disaccharide (R04606, EC 2.4.1.182). Catalysed by lipid-A-disaccharide synthase: lpxB (RHM62_09300).
6) Lipid A disaccharide <=> 2,3,2'3'-Tetrakis(3-hydroxytetradecanoyl)-D-glucosaminyl-1,6-beta-D-glucosamine 1,4'-bisphosphate. ATP + Lipid A disaccharide <=> ADP + 2,3,2'3'-Tetrakis(3-hydroxytetradecanoyl)-D-glucosaminyl-1,6-beta-D-glucosamine 1,4'-bisphosphate (R04657, EC 2.7.1.130). Catalysed by tetraacyldisaccharide 4'-kinase: lpxK (RHM62_17400).
7) 2,3,2'3'-Tetrakis(3-hydroxytetradecanoyl)-D-glucosaminyl-1,6-beta-D-glucosamine 1,4'-bisphosphate <=> 3-Deoxy-D-manno-octulosonyl-lipid IV(A). 2,3,2'3'-Tetrakis(3-hydroxytetradecanoyl)-D-glucosaminyl-1,6-beta-D-glucosamine 1,4'-bisphosphate + CMP-3-deoxy-D-manno-octulosonate <=> 3-Deoxy-D-manno-octulosonyl-lipid IV(A) + CMP (R04658, EC 2.4.99.12). Catalysed by 3-deoxy-D-manno-octulosonic-acid transferase: waaA (RHM62_05015).
8) 3-Deoxy-D-manno-octulosonyl-lipid IV(A) <=> KDO2-lipid IVA. 3-Deoxy-D-manno-octulosonyl-lipid IV(A) + CMP-3-deoxy-D-manno-octulosonate <=> KDO2-lipid IVA + CMP (R05074, EC 2.4.99.13). Catalysed by 3-deoxy-D-manno-octulosonic-acid transferase: waaA.
9) KDO2-lipid IVA <=> Lauroyl-KDO2-lipid IV(A). Dodecanoyl-[acyl-carrier protein] + KDO2-lipid IVA <=> Lauroyl-KDO2-lipid IV(A) + Acyl-carrier protein (R05146, EC 2.3.1.241). Catalysed by Kdo2-lipid IVA lauroyltransferase/acyltransferase: RHM62_03170, RHM62_03175.
10) Lauroyl-KDO2-lipid IV(A) <=> KDO2-lipid A. Reaction R05075. No gene is listed for this step.

Name of this pathway: Metabolic pathways - Actimicrobium sp. CCC2.4
KEGG pathway actb01100
